One subsystem of 411484.0 (lanl/friendlyNets), a genome-scale metabolic model of Clostridium sp. SS2/1: 11 reactions and 9 genes.
The model file names no subsystems; reactions are grouped by the subsystem or pathway that their identifiers have in BiGG, VMH, KEGG or MetaCyc, so a group may be only a fragment of its pathway.

- H2O + Acetyl-CoA + 3-Methyl-2-oxobutanoate → 2-Isopropylmalate + CoA + H+ in the cytosol. acetyl-CoA:3-methyl-2-oxobutanoate C-acetyltransferase (thioester-hydrolysing, carboxymethyl-forming) (EC 2.3.3.13, 4.1.3.12), encoded by WP_268059671.1.
- 2-Isopropylmalate ⇌ H2O + 2-Isopropylmaleate in the cytosol. 2-Isopropylmalate hydro-lyase (EC 4.2.1.33), encoded by WP_268059672.1 or (WP_268059673.1 and WP_268059672.1) or WP_268059673.1.
- 3-Isopropylmalate ⇌ 2-Isopropylmaleate + H2O in the cytosol. 3-Isopropylmalate hydro-lyase (EC 4.2.1.33), encoded by WP_268059672.1 or (WP_268059673.1 and WP_268059672.1) or WP_268059673.1.
- 2,3-Dihydroxy-3-methylvalerate + NADP ⇌ (R)-3-Hydroxy-3-methyl-2-oxopentanoate + NADPH + H+ in the cytosol. (R)-2,3-Dihydroxy-3-methylpentanoate:NADP+ oxidoreductase (isomerizing) (EC 1.1.1.86), encoded by WP_268059670.1.
- NAD + 3-Isopropylmalate ⇌ 2-isopropyl-3-oxosuccinate + NADH + H+ in the cytosol. 3-Isopropylmalate:NAD+ oxidoreductase (EC 1.1.1.85), encoded by WP_268059674.1.
- H+ + 2-isopropyl-3-oxosuccinate → CO2 + 4MOP in the cytosol. 2-Oxo-4-methyl-3-carboxypentanoate decarboxylation, no gene assigned.
- 2,3-Dihydroxy-3-methylvalerate → H2O + 3MOP in the cytosol. (R)-2,3-Dihydroxy-3-methylpentanoate hydro-lyase (EC 4.2.1.9), encoded by WP_268060115.1 or WP_268059675.1.
- NADH + CO2 + 2-Oxobutyrate ⇌ D-erythro-3-Methylmalate + NAD in the cytosol. (2R,3S)-3-methylmalate:NAD+ oxidoreductase (EC 1.1.1.85), encoded by WP_268059674.1.
- NADP + 2,3-Dihydroxy-isovalerate ⇌ 2-Oxo-3-hydroxyisovalerate + NADPH + H+ in the cytosol. (R)-2,3-Dihydroxy-3-methylbutanoate:NADP+ oxidoreductase (isomerizing) (EC 1.1.1.86), encoded by WP_268059670.1.
- Pyruvate + H+ + 2-Oxobutyrate → 2-Aceto-2-hydroxybutanoate + CO2 in the cytosol. pyruvate:2-oxobutanoate acetaldehydetransferase (decarboxylating) (EC 2.2.1.6), encoded by WP_268059676.1 or WP_268059669.1.
- 2-Aceto-2-hydroxybutanoate → (R)-3-Hydroxy-3-methyl-2-oxopentanoate in the cytosol. (S)-2-Aceto-2-hydroxybutanoate:NADP+ oxidoreductase (isomerizing) (EC 1.1.1.86, 5.4.99.3), no gene assigned.

Genes: WP_268059671.1, WP_268059670.1, WP_268059672.1, WP_268059673.1, WP_268059674.1, WP_268060115.1, WP_268059675.1, WP_268059676.1, WP_268059669.1

Subsystem: Valine, leucine and isoleucine biosynthesis